One subsystem of blankName (bioengtaltech/eciYali5-GEM), a genome-scale metabolic model of Yarrowia lipolytica CLIB122: 10 reactions and 16 genes.

- alpha-D-glucosamine 1-phosphate <-> alpha-D-glucosamine 6-phosphate in the cytoplasm. phosphoglucosamine mutase, encoded by YALI0E29579g.
- H2O + alpha-D-glucosamine 6-phosphate -> D-fructose 6-phosphate + ammonium in the cytoplasm. glucosamine-6-phosphate deaminase, no gene assigned.
- L-glutamine + D-fructose 6-phosphate -> L-glutamate + alpha-D-glucosamine 6-phosphate in the cytoplasm. glutamine-fructose-6-phosphate transaminase, encoded by YALI0B21428g.
- alpha-D-glucosamine 6-phosphate + acetyl-CoA <-> H+_p+1 + coenzyme A + N-acetyl-D-glucosamine 6-phosphate in the cytoplasm. N-acetylglucosamine-6-phosphate synthase, encoded by YALI0D20152g.
- H+_p+1 + UTP + N-acetyl-alpha-D-glucosamine 1-phosphate <-> diphosphate + UDP-N-acetyl-alpha-D-glucosamine in the cytoplasm. UDP-N-acetylglucosamine diphosphorylase, encoded by YALI0E03146g.
- UDP-N-acetyl-alpha-D-glucosamine -> H+_p+1 + UDP + chitin_H2O(C8H13NO5)n in the cytoplasm. chitin synthase, encoded by YALI0B16324g or YALI0D25938g or YALI0D03179g or YALI0C24354g or YALI0E10417g or YALI0E22198g or YALI0F28655g.
- H2O [cytoplasm] + chitin_H2O(C8H13NO5)n [cytoplasm] -> H+_p+1 [cytoplasm] + acetate [cytoplasm] + chitosan_H2O(C6H12NO4)n [cell envelope]. chitin deacetylase, encoded by YALI0F30833g.
- N-acetyl-D-glucosamine 6-phosphate <-> N-acetyl-alpha-D-glucosamine 1-phosphate in the cytoplasm. phosphoacetylglucosamine mutase, encoded by YALI0E29579g.
- H2O + N-acetyl-D-glucosamine 6-phosphate -> acetate + alpha-D-glucosamine 6-phosphate in the cytoplasm. N-Acetyl-D-glucosamine-6-phosphate amidohydrolase, encoded by YALI0E20163g.
- ATP + D-glucosamine -> H+_p+1 + ADP + alpha-D-glucosamine 6-phosphate in the cytoplasm. ATP:D-glucosamine 6-phosphotransferase, encoded by YALI0B22308g or YALI0E15488g or YALI0E20207g.

Genes: YALI0E03146g, YALI0F30833g, YALI0B16324g, YALI0D25938g, YALI0D03179g, YALI0C24354g, YALI0E10417g, YALI0E22198g, YALI0F28655g, YALI0B21428g, YALI0D20152g, YALI0E29579g, YALI0B22308g, YALI0E15488g, YALI0E20207g, YALI0E20163g

Subsystem: Amino sugar and nucleotide sugar metabolism